One subsystem of AGORA2 Sutterella wadsworthensis 3 1 45B, a genome-scale metabolic model of Sutterella wadsworthensis 3 1 45B, version 2.01: 3 reactions and 1 gene.

1. Myo-Inositol 1-Phosphatase, EC 3.1.3.25
   H2O + 1D-myo-inositol 1-phosphate(2-) -> myo-inositol + phosphate  (cytosol)
   Genes: 742821.3.peg.1272
   Rhea 27673; KEGG R01185; MetaNetX MNXR101570

2. Myo-Inositol 3-Phosphatase, EC 3.1.3.25
   H2O + 1D-myo-inositol 3-phosphate(2-) -> myo-inositol + phosphate  (cytosol)
   Genes: 742821.3.peg.1272
   Rhea 30742; KEGG R01187; MetaNetX MNXR101574

3. Myo-Inositol 4-Phosphatase, EC 3.1.3.25
   H2O + 1D-myo-inositol 4-phosphate(2-) -> myo-inositol + phosphate  (cytosol)
   Genes: 742821.3.peg.1272
   Rhea 30738; KEGG R01186; MetaNetX MNXR101579

Subsystem: Inositol phosphate metabolism